AGORA2 Clostridium bartlettii DSM 16795: Pyrimidine catabolism
Organism: Clostridium bartlettii DSM 16795
9 reactions and 9 genes.

1. dCMP deaminase irreversible (DCMPDAi)
   dCMP + H2O + H+ -> dUMP + Ammonium  (cytosol)
   Genes: 445973.7.peg.1868

2. 5-Nucleotidase (dUMP) (NTD1), EC 3.1.3.5, 3.1.3.89
   dUMP + H2O -> Deoxyuridine + phosphate  (cytosol)
   Genes: 445973.7.peg.2294

3. Deoxycytidine Deaminase (DCYTD), EC 3.5.4.5
   Deoxycytidine + H2O + H+ -> Deoxyuridine + Ammonium  (cytosol)
   Genes: 445973.7.peg.1513

4. NAD dependent dihydoorotic acid dehydrogenase (DHORDnad)
   (S)-dihydroorotate + NAD+ -> H+ + NADH + Orotate  (cytosol)
   Genes: 445973.7.604_11.peg or 445973.7.605_10.peg

5. DUTP Diphosphatase (DUTPDP), EC 3.6.1.-, 3.6.1.23, 3.6.1.9
   dUTP + H2O -> dUMP + H+ + Diphosphate  (cytosol)
   Genes: 445973.7.peg.2554

6. P1,P4-Bis(5-nucleosyl)-tetraphosphate nucleotidohydrolase (UP4GH), EC 3.6.1.17
   H2O + P1,P4-Bis(5-uridyl) tetraphosphate; UppppU <-> 2 H+ + UMP + UTP  (cytosol)
   Genes: 445973.7.peg.251 or 445973.7.peg.2580

7. Cytidine Deaminase (CYTD), EC 3.5.4.5
   Cytidine + H2O + H+ -> Ammonium + Uridine  (cytosol)
   Genes: 445973.7.peg.1513

8. Pyrimidine-Nucleoside Phosphorylase (Uracil) (PYNP2r), EC 2.4.2.2, 2.4.2.3
   phosphate + Uridine <-> alpha-D-Ribose 1-phosphate + uracil  (cytosol)
   Genes: 445973.7.peg.595

9. pyrimidine nucleoside phosphorylase cytosine (PYNP1r), EC 2.4.2.2
   cytosine + alpha-D-Ribose 1-phosphate <-> Cytidine + phosphate  (cytosol)
   Genes: 445973.7.peg.595

Genes: 445973.7.peg.1513, 445973.7.peg.1868, 445973.7.604_11.peg, 445973.7.605_10.peg, 445973.7.peg.2554, 445973.7.peg.2294, 445973.7.peg.595, 445973.7.peg.251, 445973.7.peg.2580